One subsystem of CP050291 (sDiegoMart/coralme), a genome-scale metabolic model of an organism or community that the file does not name: 112 reactions and 5 genes.
The model file names no subsystems; reactions are grouped by the subsystem or pathway that their identifiers have in BiGG, VMH, KEGG or MetaCyc, so a group may be only a fragment of its pathway.

1. 4-aminobutyrate transport via diffusion (extracellular to periplasm)
   4-Aminobutanoate [extracellular space] <=> 4-Aminobutanoate [periplasm]

2. Cisaconitat transport via diffusion extracellular to periplasm
   Cis-Aconitate [extracellular space] <=> Cis-Aconitate [periplasm]
   Genes: G_PA14_54520 [HAV28_20255]

3. Acetate transport via diffusion (extracellular to periplasm)
   Acetate [extracellular space] <=> Acetate [periplasm]

4. Adenine transport via diffusion (extracellular to periplasm)
   Adenine [extracellular space] <=> Adenine [periplasm]

5. Alpha-ketoglutarate transport via diffusion (extracellular to periplasm)
   2-Oxoglutarate [extracellular space] <=> 2-Oxoglutarate [periplasm]

6. L-alanine transport via diffusion (extracellular to periplasm)
   L-Alanine [extracellular space] <=> L-Alanine [periplasm]

7. Allantoin transport via diffusion (extracellular to periplasm)
   Allantoin [extracellular space] <=> Allantoin [periplasm]

8. L-arabinose transport via diffusion (extracellular to periplasm)
   L-Arabinose [extracellular space] <=> L-Arabinose [periplasm]

9. L-aspartate transport via diffusion (extracellular to periplasm)
   L-Aspartate [extracellular space] <=> L-Aspartate [periplasm]

10. Calcium (Ca+2) transport via diffusion (extracellular to periplasm), EC 3.6.3.8
   Calcium [extracellular space] <=> Calcium [periplasm]

11. Cadmium (Cd+2) transport via diffusion (extracellular to periplasm)
   Cadmium [extracellular space] <=> Cadmium [periplasm]

12. Citrate transport via diffusion (extracellular to periplasm)
   Citrate [extracellular space] <=> Citrate [periplasm]
   Genes: G_PA14_54520 [HAV28_20255]

13. Chloride (Cl-1) transport via diffusion (extracellular to periplasm)
   Chloride [extracellular space] <=> Chloride [periplasm]

14. Chloramphenicol transport via diffusion (extracellular to periplasm)
   Chloramphenicol [extracellular space] <=> Chloramphenicol [periplasm]

15. CO2 transport via diffusion (extracellular to periplasm)
   CO2 [extracellular space] <=> CO2 [periplasm]
   Genes: G_PA_s0001 [PA_s0001]

16. Cobalt (Co+2) transport via diffusion (extracellular to periplasm)
   Co2+ [extracellular space] <=> Co2+ [periplasm]

17. L-carnitine transport via diffusion (extracellular to periplasm)
   L-Carnitine [extracellular space] <=> L-Carnitine [periplasm]

18. Cytosine transport via diffusion (extracellular to periplasm)
   Cytosine [extracellular space] <=> Cytosine [periplasm]

19. Copper (Cu+2) transport via diffusion (extracellular to periplasm)
   Cu2+ [extracellular space] <=> Cu2+ [periplasm]

20. Copper (Cu+1) transport via diffusion (extracellular to periplasm)
   Cu+ [extracellular space] <=> Cu+ [periplasm]

21. D-lactate transport via diffusion (extracellular to periplasm)
   D-Lactate [extracellular space] <=> D-Lactate [periplasm]

22. Ethanolamine transport via diffusion (extracellular)
   Ethanolamine [extracellular space] <=> Ethanolamine [periplasm]

23. Ethanol transport via diffusion (extracellular to periplasm)
   Ethanol [extracellular space] <=> Ethanol [periplasm]

24. Iron (II) transport via diffusion (extracellular to periplasm)
   Fe2+ [extracellular space] <=> Fe2+ [periplasm]

25. Formate transport via diffusion (extracellular to periplasm)
   Formate [extracellular space] <=> Formate [periplasm]

26. Fumarate transport via diffusion (extracellular to periplasm)
   Fumarate [extracellular space] <=> Fumarate [periplasm]

27. Glycero-3-phosphocholine transport via diffusion (extracellular to periplasm)
   Sn-Glycero-3-phosphocholine [extracellular space] <=> Sn-Glycero-3-phosphocholine [periplasm]

28. Glycero-3-phospho-1-inositol transport via diffusion (extracellular to periplasm)
   Sn-Glycero-3-phospho-1-inositol [extracellular space] <=> Sn-Glycero-3-phospho-1-inositol [periplasm]

29. Glycerophosphserine transport via diffusion (extracellular to periplasm)
   Glycerophosphoserine [extracellular space] <=> Glycerophosphoserine [periplasm]

30. D-galactonate transport via diffusion (extracellular to periplasm)
   D-Galactonate [extracellular space] <=> D-Galactonate [periplasm]

31. D-galactarte transport via diffusion (extracellular to periplasm)
   D-Galactarate [extracellular space] <=> D-Galactarate [periplasm]

32. D-galacturonate transport via diffusion (extracellular to periplasm)
   D-Galacturonate [extracellular space] <=> D-Galacturonate [periplasm]

33. D-glucarate transport via diffusion (extracellular to periplasm)
   D-Glucarate [extracellular space] <=> D-Glucarate [periplasm]

34. Glucose transport via diffusion (extracellular to periplasm)
   D-Glucose [extracellular space] <=> D-Glucose [periplasm]
   Genes: G_PA14_23030 [HAV28_05450]

35. D-glucuronat transport via diffusion (extracellular to periplasm)
   D-Glucuronate [extracellular space] <=> D-Glucuronate [periplasm]

36. Glyceraldehyde transport via diffusion (extracellular to periplasm)
   D-Glyceraldehyde [extracellular space] <=> D-Glyceraldehyde [periplasm]

37. Glycine betaine transport via diffusion (extracellular to periplasm)
   Glycine betaine [extracellular space] <=> Glycine betaine [periplasm]

38. Glycerol-2-phosphate transport via diffusion (extracellular to periplasm)
   Glycerol 2-phosphate [extracellular space] <=> Glycerol 2-phosphate [periplasm]

39. Glycerol transport via diffusion (extracellular to periplasm)
   Glycerol [extracellular space] <=> Glycerol [periplasm]
   Genes: G_PA14_23030 [HAV28_05450]

40. H2O transport via diffusion (extracellular to periplasm)
   H2O [extracellular space] <=> H2O [periplasm]
   Genes: G_PA_s0001 [PA_s0001]

41. Hydrogen transport via diffusion (extracellular to periplasm)
   H2 [extracellular space] <=> H2 [periplasm]

42. Mercury (Hg+2) transport via diffusion (extracellular to periplasm)
   Hg2+ [extracellular space] <=> Hg2+ [periplasm]

43. L-histidine transport via diffusion (extracellular to periplasm)
   L-Histidine [extracellular space] <=> L-Histidine [periplasm]
   Genes: G_PA14_02020 [HAV28_04180]

44. L-homoserine transport via diffusion (extracellular to periplasm)
   L-Homoserine [extracellular space] <=> L-Homoserine [periplasm]

45. Proton transport via diffusion (extracellular to periplasm)
   H+ [extracellular space] <=> H+ [periplasm]

46. Hypoxanthine transport via diffusion (extracellular to periplasm)
   Hypoxanthine [extracellular space] <=> Hypoxanthine [periplasm]

47. Citrate transport via diffusion extracellular to periplasm
   Isocitrate [extracellular space] <=> Isocitrate [periplasm]
   Genes: G_PA14_54520 [HAV28_20255]

48. L-isoleucine transport via diffusion (extracellular to periplasm)
   L-Isoleucine [extracellular space] <=> L-Isoleucine [periplasm]

49. Inositol transport via diffusion (extracellular to periplasm)
   Myo-Inositol [extracellular space] <=> Myo-Inositol [periplasm]

50. Potassium transport via diffusion (extracellular to periplasm)
   Potassium [extracellular space] <=> Potassium [periplasm]

51. L-leucine transport via diffusion (extracellular to periplasm)
   L-Leucine [extracellular space] <=> L-Leucine [periplasm]

52. L-lactate transport via diffusion (extracellular to periplasm)
   L-Lactate [extracellular space] <=> L-Lactate [periplasm]

53. Malate transport via diffusion (extracellular to periplasm)
   L-Malate [extracellular space] <=> L-Malate [periplasm]

54. Methanol transport via diffusion (extracellular to periplasm)
   Methanol [extracellular space] <=> Methanol [periplasm]
   Genes: G_PA_s0001 [PA_s0001]

55. Magnesium (Mg+2) transport via diffusion (extracellular to periplasm)
   Magnesium [extracellular space] <=> Magnesium [periplasm]

56. Manganese (Mn+2) transport via diffusion (extracellular to periplasm)
   Mn2+ [extracellular space] <=> Mn2+ [periplasm]

57. Molybdate transport via diffusion (extracellular to periplasm)
   Molybdate [extracellular space] <=> Molybdate [periplasm]

58. Sodium transport via diffusion (extracellular to periplasm)
   Sodium [extracellular space] <=> Sodium [periplasm]

59. Ammonia transport via diffusion (extracellular to periplasm)
   Ammonium [extracellular space] <=> Ammonium [periplasm]

60. Nickel transport via diffusion (extracellular to periplasm)
   Nickel [extracellular space] <=> Nickel [periplasm]

61. Nitrite transport via diffusion (extracellular to periplasm)
   Nitrite [extracellular space] <=> Nitrite [periplasm]

62. Nitric oxide transport via diffusion (extracellular to periplasm)
   Nitric oxide [extracellular space] <=> Nitric oxide [periplasm]

63. Oxaloacetate transport via diffusion extracellular to periplasm, EC 5.3.2.2
   Oxaloacetate [extracellular space] <=> Oxaloacetate [periplasm]

64. Orotate transport via diffusion (extracellular to periplasm)
   Orotate [extracellular space] <=> Orotate [periplasm]

65. L-phenylalanine transport via diffusion (extracellular to periplasm)
   L-Phenylalanine [extracellular space] <=> L-Phenylalanine [periplasm]

66. Phosphate transport via diffusion (extracellular to periplasm)
   Phosphate [extracellular space] <=> Phosphate [periplasm]
   Genes: G_PA14_21620 [PA14_21620]

67. Propionate transport via diffusion
   Propionate (n-C3:0) [extracellular space] <=> Propionate (n-C3:0) [periplasm]

68. 3-phenylpropionate transport via diffusion (extracellular to periplasm)
   Phenylpropanoate [extracellular space] <=> Phenylpropanoate [periplasm]

69. Phosphonate transport via diffusion (extracellular to periplasm)
   Phosphonate [extracellular space] <=> Phosphonate [periplasm]

70. Pyruvate transport via diffusion (extracellular to periplasm)
   Pyruvate [extracellular space] <=> Pyruvate [periplasm]

71. Ribose transport via diffusion (extracellular to periplasm)
   D-Ribose [extracellular space] <=> D-Ribose [periplasm]

72. Sulfite transport via diffusion (extracellular to periplasm)
   Sulfite [extracellular space] <=> Sulfite [periplasm]

73. Sulfate transport via diffusion (extracellular to periplasm)
   Sulfate [extracellular space] <=> Sulfate [periplasm]

74. Succinate transport via diffusion (extracellular to periplasm)
   Succinate [extracellular space] <=> Succinate [periplasm]

75. D-tartrate transport via diffusion (extracellular to periplasm)
   D-tartrate [extracellular space] <=> D-tartrate [periplasm]

76. L-tryptophan transport via diffusion (extracellular to periplasm)
   L-Tryptophan [extracellular space] <=> L-Tryptophan [periplasm]

77. Thiosulfate transport via diffusion (extracellular to periplasm)
   Thiosulfate [extracellular space] <=> Thiosulfate [periplasm]

78. Tetracycline transport via diffusion (extracellular to periplasm)
   Tetracycline [extracellular space] <=> Tetracycline [periplasm]

79. Urea transport via diffusion (extracellular to periplasm)
   Urea [extracellular space] <=> Urea [periplasm]

80. L-valine transport via diffusion (extracellular to periplasm)
   L-Valine [extracellular space] <=> L-Valine [periplasm]

81. Xanthine transport via diffusion (extracellular to periplasm)
   Xanthine [extracellular space] <=> Xanthine [periplasm]

82. Zinc (Zn+2) transport via diffusion (extracellular to periplasm)
   Zinc [extracellular space] <=> Zinc [periplasm]

83. L-asparagine transport via diffusion (extracellular to periplasm)
   L-Asparagine [extracellular space] <=> L-Asparagine [periplasm]

84. Arsenite transport via diffusion (extracellular to periplasm)
   Arsenite [extracellular space] <=> Arsenite [periplasm]

85. L-glutamine transport via diffusion (extracellular to periplasm)
   L-Glutamine [extracellular space] <=> L-Glutamine [periplasm]

86. D-Malate transport via diffusion (extracellular to periplasm)
   D-Malate [extracellular space] <=> D-Malate [periplasm]

87. Deoxyinosine transport via diffusion (extracellular to periplasm)
   Deoxyinosine [extracellular space] <=> Deoxyinosine [periplasm]

88. Cytidine transport via diffusion (extracellular to periplasm)
   Cytidine [extracellular space] <=> Cytidine [periplasm]

89. Thiamine transport via diffusion (extracellular to periplasm)
   Thiamin [extracellular space] <=> Thiamin [periplasm]

90. Deoxyguanosine transport via diffusion (extracellular to periplasm)
   Deoxyguanosine [extracellular space] <=> Deoxyguanosine [periplasm]

91. L-ascorbate transport via diffusion (extracellular to periplasm)
   L-Ascorbate [extracellular space] <=> L-Ascorbate [periplasm]

92. D-gluconate transport via diffusion (extracellular to periplasm)
   D-Gluconate [extracellular space] <=> D-Gluconate [periplasm]

93. H2s transport via diffusion (extracellular to periplasm)
   Hydrogen sulfide [extracellular space] <=> Hydrogen sulfide [periplasm]

94. L-methionine transport via diffusion (extracellular to periplasm)
   L-Methionine [extracellular space] <=> L-Methionine [periplasm]

95. Uracil transport via diffusion (extracellular to periplasm)
   Uracil [extracellular space] <=> Uracil [periplasm]

96. Shikimate transport via diffusion (extracellular to periplasm)
   Shikimate [extracellular space] <=> Shikimate [periplasm]

97. D-methionine transport via diffusion (extracellular to periplasm)
   D-Methionine [extracellular space] <=> D-Methionine [periplasm]

98. Oxygen transport via diffusion (extracellular to periplasm)
   O2 [extracellular space] <=> O2 [periplasm]
   Genes: G_PA_s0001 [PA_s0001]

99. L-serine transport via diffusion (extracellular to periplasm)
   L-Serine [extracellular space] <=> L-Serine [periplasm]

100. Ornithine transport via diffusion (extracellular to periplasm)
   Ornithine [extracellular space] <=> Ornithine [periplasm]

101. Butyrate transport via diffusion (extracellular to periplasm)
   Butyrate (n-C4:0) [extracellular space] <=> Butyrate (n-C4:0) [periplasm]

102. D-Alanine transport via diffusion (extracellular to periplasm)
   D-Alanine [extracellular space] <=> D-Alanine [periplasm]

103. Nitrate transport via diffusion (extracellular to periplasm)
   Nitrate [extracellular space] <=> Nitrate [periplasm]

104. Glycolate transport via diffusion (extracellular to periplasm)
   Glycolate [periplasm] => Glycolate [extracellular space]

105. Hydrogen peroxide transport via diffusion (external)
   H2O2 [extracellular space] <=> Hydrogen peroxide [periplasm]

106. Tyramine transport via diffusion (extracellular to periplasm)
   Tyramine [extracellular space] <=> Tyramine [periplasm]

107. Acetoacetate transport via diffusion (extracellular to periplasm)
   Acetoacetate [extracellular space] <=> Acetoacetate [periplasm]

108. Beta-alanine transport via diffusion (extracellular to periplasm)
   Beta-Alanine [extracellular space] <=> Beta-Alanine [periplasm]

109. D-fructose transport via diffusion (extracellular to periplasm)
   D-Fructose [extracellular space] <=> D-Fructose [periplasm]
   Genes: G_PA14_23030 [HAV28_05450] or G_PA14_23030 [HAV28_05450]

110. Putrescine transport via diffusion (extracellular to periplasm)
   Putrescine [extracellular space] <=> Putrescine [periplasm]

111. Spermidine transport via diffusion (extracellular to periplasm)
   Spermidine [extracellular space] <=> Spermidine [periplasm]

112. Sucrose transport transport via diffusion (extracellular to periplasm)
   Sucrose [extracellular space] <=> Sucrose [periplasm]

Genes: G_PA14_54520, G_PA_s0001, G_PA14_23030, G_PA14_02020, G_PA14_21620

Subsystem: Transport, Outer Membrane Porin